Transport in an organism or community that the file does not name
Subsystem of CS_bin_14_pep (JianfengLiu1/Biohydrogen_GEMs_iMeta), a genome-scale metabolic model of an organism or community that the file does not name. It holds 71 reactions and 40 genes.
The model file names no subsystems; reactions are grouped by the subsystem or pathway that their identifiers have in BiGG, VMH, KEGG or MetaCyc, so a group may be only a fragment of its pathway.

1. Trans-4-Hydroxy-L-proline transport (transport mechanism unknown - evidence from biolog data)
   Trans 4 Hydroxy L proline [extracellular space] ⇌ Trans 4 Hydroxy L proline [cytosol]

2. 6 Phospho D gluconate transport inout via proton symport
   6-Phospho-D-gluconate [extracellular space] + H+ [extracellular space] ⇌ 6-Phospho-D-gluconate [cytosol] + H+ [cytosol]

3. Acetoacetate transport (transport mechanism unknown - evidence from biolog data)
   Acetoacetate [extracellular space] ⇌ Acetoacetate [cytosol]

4. N acetyl D mannosamine proton symport
   N-Acetyl-D-mannosamine [extracellular space] + H+ [extracellular space] → N-Acetyl-D-mannosamine [cytosol] + H+ [cytosol]

5. Adenosine transport in via proton symport
   Adenosine [extracellular space] + H+ [extracellular space] → Adenosine [cytosol] + H+ [cytosol]

6. L-alanine transport via ABC system
   L-Alanine [extracellular space] + ATP [cytosol] + H2O [cytosol] → ADP [cytosol] + L-Alanine [cytosol] + H+ [cytosol] + Phosphate [cytosol]
   Genes: CS_bin_14_GM001121 or CS_bin_14_GM001369 or (CS_bin_14_GM000054 and CS_bin_14_GM000520 and CS_bin_14_GM000521 and CS_bin_14_GM000522 and CS_bin_14_GM000788)

7. AMP transport inout via proton symport
   AMP [extracellular space] + H+ [extracellular space] → AMP [cytosol] + H+ [cytosol]

8. L asparagine reversible transport via proton symport
   L-Asparagine [extracellular space] + H+ [extracellular space] → L-Asparagine [cytosol] + H+ [cytosol]

9. L-aspartate transport via ABC system, EC 3.6.3.21
   L-Aspartate [extracellular space] + ATP [cytosol] + H2O [cytosol] → ADP [cytosol] + L-Aspartate [cytosol] + H+ [cytosol] + Phosphate [cytosol]
   Genes: CS_bin_14_GM001121 or CS_bin_14_GM001369 or (CS_bin_14_GM001121 and CS_bin_14_GM001369)

10. Calcium efflux  via ABC system, EC 3.6.3.8
   ATP [cytosol] + Calcium [cytosol] + H2O [cytosol] → ADP [cytosol] + Calcium [extracellular space] + H+ [cytosol] + Phosphate [cytosol]
   Genes: CS_bin_14_GM001598

11. Cellobiose transport (transport mechanism unknown - evidence from biolog data)
   Cellobiose [extracellular space] ⇌ Cellobiose [cytosol]

12. Methanethiol diffusion
   Methanethiol [extracellular space] ⇌ Methanethiol [cytosol]

13. CMP transport inout via proton symport
   CMP [extracellular space] + H+ [extracellular space] → CMP [cytosol] + H+ [cytosol]

14. COAt
   CoA [extracellular space] ⇌ CoA [cytosol]

15. Cys Gly transport in via symport
   Cys Gly [extracellular space] + H+ [extracellular space] → Cys Gly [cytosol] + H+ [cytosol]

16. L-cysteine transport via ABC system, EC 3.6.3.21
   ATP [cytosol] + L-Cysteine [extracellular space] + H2O [cytosol] → ADP [cytosol] + L-Cysteine [cytosol] + H+ [cytosol] + Phosphate [cytosol]
   Genes: CS_bin_14_GM001121 or CS_bin_14_GM001369

17. Major Facilitator(MFS) TCDB:2.A.1.14.6
   Chloride [extracellular space] ⇌ Chloride [cytosol]

18. Fructose 6 phosphate transport via phosphate antiport
   D-Fructose 6-phosphate [extracellular space] + 2 Phosphate [cytosol] → D-Fructose 6-phosphate [cytosol] + 2 Phosphate [extracellular space]

19. Iron (II) transport via ABC system
   ATP [cytosol] + Fe2+ [extracellular space] + H2O [cytosol] → ADP [cytosol] + Fe2+ [cytosol] + H+ [cytosol] + Phosphate [cytosol]
   Genes: CS_bin_14_GM000556

20. Iron (III) transport via ABC system, EC 3.6.3.30
   ATP [cytosol] + Iron (Fe3+) [extracellular space] + H2O [cytosol] → ADP [cytosol] + Iron (Fe3+) [cytosol] + H+ [cytosol] + Phosphate [cytosol]
   Genes: CS_bin_14_GM000210 or CS_bin_14_GM000309 or CS_bin_14_GM000541 or CS_bin_14_GM000542 or CS_bin_14_GM000556 or CS_bin_14_GM000713 or CS_bin_14_GM000784 or CS_bin_14_GM001483 or (CS_bin_14_GM000210 and CS_bin_14_GM000309) or (CS_bin_14_GM000210 and CS_bin_14_GM000541) or (CS_bin_14_GM000210 and CS_bin_14_GM000542) or (CS_bin_14_GM000210 and CS_bin_14_GM000556) or (CS_bin_14_GM000210 and CS_bin_14_GM000784) or (CS_bin_14_GM000309 and CS_bin_14_GM000542) or (CS_bin_14_GM000309 and CS_bin_14_GM000556) or (CS_bin_14_GM000309 and CS_bin_14_GM000784) or (CS_bin_14_GM000309 and CS_bin_14_GM001483) or (CS_bin_14_GM000541 and CS_bin_14_GM000542) or (CS_bin_14_GM000541 and CS_bin_14_GM000556) or (CS_bin_14_GM000541 and CS_bin_14_GM000784) or (CS_bin_14_GM000541 and CS_bin_14_GM001483) or (CS_bin_14_GM000542 and CS_bin_14_GM001483) or (CS_bin_14_GM000556 and CS_bin_14_GM001483) or (CS_bin_14_GM000784 and CS_bin_14_GM001483) or (CS_bin_14_GM000210 and CS_bin_14_GM000309 and CS_bin_14_GM000542) or (CS_bin_14_GM000210 and CS_bin_14_GM000309 and CS_bin_14_GM000556) or (CS_bin_14_GM000210 and CS_bin_14_GM000309 and CS_bin_14_GM000784) or (CS_bin_14_GM000210 and CS_bin_14_GM000541 and CS_bin_14_GM000542) or (CS_bin_14_GM000210 and CS_bin_14_GM000541 and CS_bin_14_GM000556) or (CS_bin_14_GM000210 and CS_bin_14_GM000541 and CS_bin_14_GM000784) or (CS_bin_14_GM000309 and CS_bin_14_GM000542 and CS_bin_14_GM001483) or (CS_bin_14_GM000309 and CS_bin_14_GM000556 and CS_bin_14_GM001483) or (CS_bin_14_GM000309 and CS_bin_14_GM000784 and CS_bin_14_GM001483) or (CS_bin_14_GM000541 and CS_bin_14_GM000542 and CS_bin_14_GM001483) or (CS_bin_14_GM000541 and CS_bin_14_GM000556 and CS_bin_14_GM001483) or (CS_bin_14_GM000541 and CS_bin_14_GM000784 and CS_bin_14_GM001483)

21. FEexchange
   Iron (Fe3+) [extracellular space] ⇌ Iron (Fe3+) [cytosol]

22. Iron  III  dicitrate transport via ABC system
   ATP [cytosol] + 2 Citrate [extracellular space] + Iron (Fe3+) [extracellular space] + H2O [cytosol] → ADP [cytosol] + 2 Citrate [cytosol] + Iron (Fe3+) [cytosol] + H+ [cytosol] + Phosphate [cytosol]
   Genes: CS_bin_14_GM000541 or CS_bin_14_GM001483 or (CS_bin_14_GM000541 and CS_bin_14_GM001483)

23. Folate transport via proton simport
   Folate [extracellular space] + H+ [extracellular space] → Folate [cytosol] + H+ [cytosol]

24. Formate transport in via proton symport
   Formate [extracellular space] + H+ [extracellular space] → Formate [cytosol] + H+ [cytosol]
   Genes: CS_bin_14_GM000217

25. Galactose transport via PTS
   D-Galactose [extracellular space] + Phosphoenolpyruvate [cytosol] ⇌ D-Galactose 6-phosphate [cytosol] + Pyruvate [cytosol]

26. L-glutamine transport via ABC system, EC 3.6.3.21
   ATP [cytosol] + L-Glutamine [extracellular space] + H2O [cytosol] → ADP [cytosol] + L-Glutamine [cytosol] + H+ [cytosol] + Phosphate [cytosol]
   Genes: CS_bin_14_GM001121 or CS_bin_14_GM001369

27. L-glutamate transport via ABC system, EC 3.6.3.21
   ATP [cytosol] + L-Glutamate [extracellular space] + H2O [cytosol] → ADP [cytosol] + L-Glutamate [cytosol] + H+ [cytosol] + Phosphate [cytosol]
   Genes: CS_bin_14_GM001121 or CS_bin_14_GM001368 or CS_bin_14_GM001369 or (CS_bin_14_GM001121 and CS_bin_14_GM001369)

28. Glycerol-3-phosphate : phosphate antiporter
   Glycerol 3-phosphate [extracellular space] + Phosphate [cytosol] → Glycerol 3-phosphate [cytosol] + Phosphate [extracellular space]

29. GMP transport inout via proton symport
   GMP [extracellular space] + H+ [extracellular space] → GMP [cytosol] + H+ [cytosol]

30. Glutathione transport
   ATP [cytosol] + Reduced glutathione [extracellular space] + H2O [cytosol] → ADP [cytosol] + Reduced glutathione [cytosol] + H+ [cytosol] + Phosphate [cytosol]
   Genes: CS_bin_14_GM001121

31. H2s transport (diffusion)
   Hydrogen sulfide [cytosol] ⇌ Hydrogen sulfide [extracellular space]
   Genes: none (spontaneous)

32. Bicarbonate transport via ABC
   ATP [cytosol] + H2O [cytosol] + Bicarbonate [extracellular space] → ADP [cytosol] + H+ [cytosol] + Bicarbonate [cytosol] + Phosphate [cytosol]
   Genes: CS_bin_14_GM000446 and CS_bin_14_GM000447

33. L-histidine transport via ABC system, EC 3.6.3.21
   ATP [cytosol] + H2O [cytosol] + L-Histidine [extracellular space] → ADP [cytosol] + H+ [cytosol] + L-Histidine [cytosol] + Phosphate [cytosol]
   Genes: CS_bin_14_GM001121 or CS_bin_14_GM001369

34. L histidine reversible transport via proton symport
   H+ [extracellular space] + L-Histidine [extracellular space] → H+ [cytosol] + L-Histidine [cytosol]

35. L-isoleucine transport via ABC system
   ATP [cytosol] + H2O [cytosol] + L-Isoleucine [extracellular space] → ADP [cytosol] + H+ [cytosol] + L-Isoleucine [cytosol] + Phosphate [cytosol]
   Genes: CS_bin_14_GM001121 or CS_bin_14_GM001369 or (CS_bin_14_GM000054 and CS_bin_14_GM000520 and CS_bin_14_GM000521 and CS_bin_14_GM000522 and CS_bin_14_GM000788)

36. Potassium transport via uniport (facilitated diffusion)
   Potassium [extracellular space] ⇌ Potassium [cytosol]
   Genes: CS_bin_14_GM000840

37. L-leucine transport via ABC system
   ATP [cytosol] + H2O [cytosol] + L-Leucine [extracellular space] → ADP [cytosol] + H+ [cytosol] + L-Leucine [cytosol] + Phosphate [cytosol]
   Genes: CS_bin_14_GM001121 or CS_bin_14_GM001369 or (CS_bin_14_GM000054 and CS_bin_14_GM000520 and CS_bin_14_GM000521 and CS_bin_14_GM000522 and CS_bin_14_GM000788)

38. D-methionine transport via ABC system
   ATP [cytosol] + H2O [cytosol] + D-Methionine [extracellular space] → ADP [cytosol] + H+ [cytosol] + D-Methionine [cytosol] + Phosphate [cytosol]
   Genes: CS_bin_14_GM001145

39. L methionine R oxide transport via ABC system
   ATP [cytosol] + H2O [cytosol] + L methionine R oxide [extracellular space] → ADP [cytosol] + H+ [cytosol] + L methionine R oxide [cytosol] + Phosphate [cytosol]
   Genes: CS_bin_14_GM001145

40. L methionine S oxide transport via ABC system
   ATP [cytosol] + H2O [cytosol] + L Methionine S oxide [extracellular space] → ADP [cytosol] + H+ [cytosol] + L Methionine S oxide [cytosol] + Phosphate [cytosol]
   Genes: CS_bin_14_GM001145

41. L-methionine transport via ABC system
   ATP [cytosol] + H2O [cytosol] + L-Methionine [extracellular space] → ADP [cytosol] + H+ [cytosol] + L-Methionine [cytosol] + Phosphate [cytosol]
   Genes: CS_bin_14_GM001121 or CS_bin_14_GM001145 or CS_bin_14_GM001369

42. Magnesium transport in/out via permease (no H+)
   Magnesium [cytosol] ⇌ Magnesium [extracellular space]
   Genes: CS_bin_14_GM001047

43. Manganese transport in via proton symport
   H+ [extracellular space] + Manganese [extracellular space] → H+ [cytosol] + Manganese [cytosol]

44. Molybdate transport via ABC system, EC 3.6.3.29
   ATP [cytosol] + H2O [cytosol] + Molybdate [extracellular space] → ADP [cytosol] + H+ [cytosol] + Molybdate [cytosol] + Phosphate [cytosol]
   Genes: CS_bin_14_GM000211 or CS_bin_14_GM000717 or (CS_bin_14_GM000211 and CS_bin_14_GM000717) or (CS_bin_14_GM000363 and CS_bin_14_GM000364) or (CS_bin_14_GM000363 and CS_bin_14_GM000716) or (CS_bin_14_GM000364 and CS_bin_14_GM000717) or (CS_bin_14_GM000716 and CS_bin_14_GM000717) or (CS_bin_14_GM000364 and CS_bin_14_GM000714 and CS_bin_14_GM000715)

45. Methanesulfonate transport via ABC system
   ATP [cytosol] + H2O [cytosol] + Methanesulfonate [extracellular space] → ADP [cytosol] + H+ [cytosol] + Methanesulfonate [cytosol] + Phosphate [cytosol]
   Genes: CS_bin_14_GM000162

46. Nickel transport via ABC system, EC 3.6.3.24
   ATP [cytosol] + H2O [cytosol] + Nickel [extracellular space] → ADP [cytosol] + H+ [cytosol] + Nickel [cytosol] + Phosphate [cytosol]
   Genes: CS_bin_14_GM001145

47. Nitrate transport in via proton symport
   H+ [extracellular space] + Nitrate [cytosol] → H+ [cytosol] + Nitrate [extracellular space]

48. L phenylalanine reversible transport via proton symport
   H+ [extracellular space] + L-Phenylalanine [extracellular space] → H+ [cytosol] + L-Phenylalanine [cytosol]

49. L-proline transport via ABC system
   ATP [cytosol] + H2O [cytosol] + L-Proline [extracellular space] → ADP [cytosol] + H+ [cytosol] + Phosphate [cytosol] + L-Proline [cytosol]
   Genes: CS_bin_14_GM001121 or CS_bin_14_GM001369

50. Putrescine transport via ABC system, EC 3.6.3.31
   ATP [cytosol] + H2O [cytosol] + Putrescine [extracellular space] → ADP [cytosol] + H+ [cytosol] + Phosphate [cytosol] + Putrescine [cytosol]
   Genes: CS_bin_14_GM000609

51. Riboflavin transport in via proton symport
   H+ [extracellular space] + Riboflavin C17H20N4O6 [extracellular space] → H+ [cytosol] + Riboflavin C17H20N4O6 [cytosol]

52. D-ribose transport via ABC system, EC 3.6.3.17
   ATP [cytosol] + H2O [cytosol] + D-Ribose [extracellular space] → ADP [cytosol] + H+ [cytosol] + Phosphate [cytosol] + D-Ribose [cytosol]
   Genes: CS_bin_14_GM001005

53. Siderophore Mediated Iron Acquisition: Staphyloferrin A transport via ABC
   ATP [cytosol] + H2O [cytosol] + Iron bound extracellular staphyloferrin B [extracellular space] → ADP [cytosol] + Fe2+ [cytosol] + H+ [cytosol] + Phosphate [cytosol] + Staphyloferrin B [cytosol]
   Genes: CS_bin_14_GM000556

54. STFRNBt
   Staphyloferrin B [cytosol] → Staphyloferrin B [extracellular space]

55. Siderophore Mediated Iron Acquisition: Staphyloferrin B transport via ABC
   ATP [cytosol] + H2O [cytosol] + Iron bound extracellular staphyloferrin A [extracellular space] → ADP [cytosol] + Fe2+ [cytosol] + H+ [cytosol] + Phosphate [cytosol] + Staphyloferrin A [cytosol]
   Genes: CS_bin_14_GM000556

56. Siderophore Mediated Iron Acquisition: Staphyloferrin A export
   ATP [cytosol] + H2O [cytosol] + Staphyloferrin A [cytosol] → ADP [cytosol] + H+ [cytosol] + Phosphate [cytosol] + Staphyloferrin A [extracellular space]
   Genes: CS_bin_14_GM000556

57. Sulfate transport via ABC system, EC 3.6.3.25
   ATP [cytosol] + H2O [cytosol] + Sulfate [extracellular space] → ADP [cytosol] + H+ [cytosol] + Phosphate [cytosol] + Sulfate [cytosol]
   Genes: CS_bin_14_GM000713 or (CS_bin_14_GM000363 and CS_bin_14_GM000364) or (CS_bin_14_GM000363 and CS_bin_14_GM000713) or (CS_bin_14_GM000363 and CS_bin_14_GM000716) or (CS_bin_14_GM000364 and CS_bin_14_GM000717) or (CS_bin_14_GM000716 and CS_bin_14_GM000717)

58. Taurine transport via ABC system, EC 3.6.3.36
   ATP [cytosol] + H2O [cytosol] + Taurine [extracellular space] → ADP [cytosol] + H+ [cytosol] + Phosphate [cytosol] + Taurine [cytosol]
   Genes: CS_bin_14_GM000162 or (CS_bin_14_GM000446 and CS_bin_14_GM000447)

59. Thiamine transport via ABC system
   ATP [cytosol] + H2O [cytosol] + Thiamin [extracellular space] → ADP [cytosol] + H+ [cytosol] + Phosphate [cytosol] + Thiamin [cytosol]
   Genes: CS_bin_14_GM000982

60. L threonine reversible transport via proton symport
   H+ [extracellular space] + L-Threonine [extracellular space] → H+ [cytosol] + L-Threonine [cytosol]

61. L tryptophan reversible transport via proton symport
   H+ [extracellular space] + L-Tryptophan [extracellular space] → H+ [cytosol] + L-Tryptophan [cytosol]

62. Thiosulfate transport via ABC system, EC 3.6.3.25
   ATP [cytosol] + H2O [cytosol] + Thiosulfate [extracellular space] → ADP [cytosol] + H+ [cytosol] + Phosphate [cytosol] + Thiosulfate [cytosol]
   Genes: CS_bin_14_GM000713 or (CS_bin_14_GM000363 and CS_bin_14_GM000364) or (CS_bin_14_GM000363 and CS_bin_14_GM000716) or (CS_bin_14_GM000364 and CS_bin_14_GM000717) or (CS_bin_14_GM000716 and CS_bin_14_GM000717)

63. L tyrosine reversible transport via proton symport
   H+ [extracellular space] + L-Tyrosine [extracellular space] → H+ [cytosol] + L-Tyrosine [cytosol]

64. UMP transport in via proton symport
   H+ [extracellular space] + UMP [extracellular space] → H+ [cytosol] + UMP [cytosol]

65. Uracil transport in via proton symport
   H+ [extracellular space] + Uracil [extracellular space] → H+ [cytosol] + Uracil [cytosol]
   Genes: CS_bin_14_GM000036

66. L-valine transport via ABC system
   ATP [cytosol] + H2O [cytosol] + L-Valine [extracellular space] → ADP [cytosol] + H+ [cytosol] + Phosphate [cytosol] + L-Valine [cytosol]
   Genes: CS_bin_14_GM001121 or CS_bin_14_GM001369 or (CS_bin_14_GM000054 and CS_bin_14_GM000520 and CS_bin_14_GM000521 and CS_bin_14_GM000522 and CS_bin_14_GM000788)

67. Zinc transport via ABC system, EC 3.6.3.5
   ATP [cytosol] + H2O [cytosol] + Zinc [extracellular space] → ADP [cytosol] + H+ [cytosol] + Phosphate [cytosol] + Zinc [cytosol]
   Genes: CS_bin_14_GM000279

68. ADD_xyl
   Diphosphate [extracellular space] + H+ [extracellular space] → Diphosphate [cytosol] + H+ [cytosol]

69. PIexchange
   Phosphate [extracellular space] ⇌ Phosphate [cytosol]

70. Cobalt (Co+2) transport via diffusion (extracellular to cytoplasm)
   Co2+ [cytosol] ⇌ Co2+ [extracellular space]
   Genes: CS_bin_14_GM001047

71. Cobalt transport via ABC system
   ATP [cytosol] + Co2+ [extracellular space] + H2O [cytosol] → ADP [cytosol] + Co2+ [cytosol] + H+ [cytosol] + Phosphate [cytosol]
   Genes: CS_bin_14_GM000027 or CS_bin_14_GM000982 or (CS_bin_14_GM001226 and CS_bin_14_GM001227 and CS_bin_14_GM001228)